457402.0 (lanl/friendlyNets): Transport
Organism: Eubacterium sp. 3_1_31
101 reactions and 188 genes.
The model file names no subsystems; reactions are grouped by the subsystem or pathway that their identifiers have in BiGG, VMH, KEGG or MetaCyc, so a group may be only a fragment of its pathway.

- H+ [extracellular space] + Fumarate [extracellular space] <-> Fumarate [cytosol] + H+ [cytosol]. Transport of dicarboxylates, extracellular (EC 2.A.56.-.-), encoded by WP_117454473.1 or WP_117454474.1.
- Succinate [extracellular space] + H+ [extracellular space] <-> Succinate [cytosol] + H+ [cytosol]. Transport of succinate, extracellular (EC 2.A.56.-.-), encoded by WP_117454473.1 or WP_117454474.1.
- L-methionine R-oxide [extracellular space] + H2O [cytosol] + ATP [cytosol] -> L-methionine R-oxide [cytosol] + ADP [cytosol] + Phosphate [cytosol] + H+ [cytosol]. L-methionine R-oxide transport via ABC system, encoded by WP_117452446.1 and WP_117452445.1.
- Pb [cytosol] + H2O [cytosol] + ATP [cytosol] -> Pb [extracellular space] + ADP [cytosol] + Phosphate [cytosol] + H+ [cytosol]. Lead (Pb+2) ABC transporter, encoded by WP_117454218.1 or WP_117453314.1 or WP_117453271.1.
- L-alanylglycine [extracellular space] + H2O [cytosol] + ATP [cytosol] -> L-alanylglycine [cytosol] + ADP [cytosol] + Phosphate [cytosol] + H+ [cytosol]. oligopeptide-transporting ATPase (EC 3.6.3.23, 3.A.1.5.-), encoded by WP_117455463.1.
- ala-L-Thr-L [extracellular space] + H2O [cytosol] + ATP [cytosol] -> ala-L-Thr-L [cytosol] + ADP [cytosol] + Phosphate [cytosol] + H+ [cytosol]. Dipeptide transport via ABC system (ala-thr) (EC 3.A.1.5.-), encoded by WP_117455463.1.
- ala-L-glu-L [extracellular space] + H2O [cytosol] + ATP [cytosol] -> ala-L-glu-L [cytosol] + ADP [cytosol] + Phosphate [cytosol] + H+ [cytosol]. Dipeptide transport via ABC system (ala-glu) (EC 3.A.1.5.-), encoded by WP_117455463.1.
- Salicin [extracellular space] + Phosphoenolpyruvate [cytosol] <-> Salicin-6P [cytosol] + Pyruvate [cytosol]. salicin transport via PEP:Pyr PTS, encoded by WP_117451433.1 and WP_117455450.1 and WP_117451433.1 and (WP_117451433.1 or WP_117454709.1 or WP_117536530.1).
- GLUM [extracellular space] + Phosphoenolpyruvate [cytosol] <-> D-Glucosamine phosphate [cytosol] + Pyruvate [cytosol]. D-glucosamine transport via PEP:Pyr PTS, encoded by WP_117455450.1.
- D-Fructose [extracellular space] + Phosphoenolpyruvate [cytosol] <-> D-fructose-1-phosphate [cytosol] + Pyruvate [cytosol]. D-fructose transport via PEP:Pyr PTS, encoded by WP_117453535.1 or WP_117455450.1 or WP_117453535.1 or WP_117453535.1.
- D-Mannitol [extracellular space] + Phosphoenolpyruvate [cytosol] <-> D-mannitol-1-phosphate [cytosol] + Pyruvate [cytosol]. mannitol transport via PEP:Pyr PTS, encoded by WP_117536167.1 or WP_117454171.1 or WP_117536167.1 or WP_117536167.1 or WP_117455450.1.
- Maltose [extracellular space] + Phosphoenolpyruvate [cytosol] <-> maltose-6-phosphate [cytosol] + Pyruvate [cytosol]. maltose transport via PEP:Pyr PTS, encoded by WP_117536440.1 or WP_117451341.1 or WP_117455450.1 or WP_117536440.1 or WP_117451341.1 or WP_117451255.1 or WP_117517577.1 or WP_117451255.1 or WP_117517577.1.
- Sucrose [extracellular space] + Phosphoenolpyruvate [cytosol] <-> 6-Phosphosucrose [cytosol] + Pyruvate [cytosol]. sucrose transport via PEP:Pyr PTS, encoded by WP_117455450.1 or WP_117452941.1 or WP_117453864.1 or WP_117452910.1 or WP_117536352.1 or WP_117452941.1 or WP_117453864.1 or WP_117452910.1 or WP_117536352.1 or WP_117452941.1 or WP_117452910.1.
- Dulcose [extracellular space] + Phosphoenolpyruvate [cytosol] <-> Galactitol 1-phosphate [cytosol] + Pyruvate [cytosol]. Galactitol transport via PEP:Pyr PTS, encoded by WP_117455450.1 or WP_117451311.1 or WP_117451313.1.
- N-Acetyl-D-glucosamine [extracellular space] + Phosphoenolpyruvate [cytosol] <-> Pyruvate [cytosol] + N-Acetyl-D-glucosamine 6-phosphate [cytosol]. N-Acetyl-D-glucosamine transport via PEP:Pyr PTS, encoded by WP_117455450.1.
- Ursin [extracellular space] + Phosphoenolpyruvate [cytosol] <-> Arbutin-6P [cytosol] + Pyruvate [cytosol]. arbutin transport via PEP:Pyr PTS, encoded by WP_117451433.1 and WP_117455450.1 and WP_117451433.1 and (WP_117451433.1 or WP_117454709.1 or WP_117536530.1).
- Sorbitol [extracellular space] + Phosphoenolpyruvate [cytosol] <-> Pyruvate [cytosol] + Sorbitol 6-phosphate [cytosol]. D-sorbitol transport via PEP:Pyr PTS (periplasm), encoded by WP_117455450.1.
- D-Mannose [extracellular space] + Phosphoenolpyruvate [cytosol] <-> D-mannose-6-phosphate [cytosol] + Pyruvate [cytosol]. D-mannose transport via PEP:Pyr PTS, encoded by WP_117454240.1 or WP_117454371.1 or WP_117536549.1 or WP_199483618.1 or WP_117452965.1 or WP_117536449.1 or WP_117451455.1 or WP_117454373.1 or WP_117536452.1 or WP_029472726.1 or WP_117536450.1 or WP_117454653.1 or WP_117451453.1 or WP_207732782.1 or WP_117579860.1 or WP_022936497.1 or WP_207732802.1 or WP_117454652.1 or WP_207732802.1 or (WP_117455450.1 and (WP_117454373.1 or WP_117451451.1)).
- D-Glucose [extracellular space] + Phosphoenolpyruvate [cytosol] <-> Pyruvate [cytosol] + D-glucose-6-phosphate [cytosol]. D-glucose transport via PEP:Pyr PTS, encoded by WP_117536440.1 or WP_117451341.1 or WP_117536440.1 or WP_117451341.1 or WP_117536461.1 or WP_117455882.1 or WP_117452282.1 or WP_117517081.1 or WP_117456167.1 or WP_117455450.1.
- TRHL [extracellular space] + Phosphoenolpyruvate [cytosol] <-> Pyruvate [cytosol] + Trehalose 6-phosphate [cytosol]. trehalose transport via PEP:Pyr PTS, encoded by WP_117455450.1 or WP_117454134.1 or WP_117451261.1 or WP_117454134.1 or WP_117451261.1.
- CELB [extracellular space] + Phosphoenolpyruvate [cytosol] <-> Pyruvate [cytosol] + cellobiose 6-phoshate [cytosol]. cellobiose transport via PEP:Pyr PTS, encoded by WP_117536522.1 or WP_117453106.1 or WP_117452584.1 or WP_117536346.1 or WP_117453212.1 or WP_117452956.1 or WP_117455863.1 or WP_117454364.1 or WP_117455525.1 or WP_117536374.1 or WP_117536521.1 or WP_117454515.1 or WP_207732783.1 or WP_117454184.1 or WP_117536470.1 or WP_117454828.1 or WP_117454358.1 or WP_117451476.1 or WP_207732784.1 or WP_117518296.1 or WP_117454689.1 or WP_158552216.1 or WP_117453920.1 or WP_117452500.1 or WP_117455673.1 or ((WP_117454824.1 or WP_117454513.1) and WP_117452626.1) or WP_117453919.1 or WP_117453105.1 or WP_117454361.1 or WP_117452955.1 or WP_117454805.1 or WP_117454514.1 or WP_117454827.1 or WP_117452625.1 or WP_117454192.1 or WP_117454819.1 or WP_117454826.1 or WP_117453921.1 or WP_117452957.1 or WP_117454537.1 or WP_117454803.1 or WP_117454818.1 or WP_117451238.1 or WP_117453107.1 or WP_199483599.1 or WP_117454193.1.
- N-Acetylmuramate [extracellular space] + Phosphoenolpyruvate [cytosol] <-> Pyruvate [cytosol] + MurNAc 6-phosphate [cytosol]. N-acetylmuramate transport via PEP:Pyr PTS (periplasm), encoded by WP_117579816.1 or WP_117579816.1.
- Cd2+ [cytosol] + H2O [cytosol] + ATP [cytosol] -> Cd2+ [extracellular space] + ADP [cytosol] + Phosphate [cytosol] + H+ [cytosol]. Cadmium-translocating P-type ATPase (EC 3.6.3.3, 3.6.3.46, 3.A.3.-.-), encoded by WP_117454218.1 or WP_117453314.1 or WP_117453271.1.
- Glycerol-3-phosphate [extracellular space] + H2O [cytosol] + ATP [cytosol] -> ADP [cytosol] + Phosphate [cytosol] + H+ [cytosol] + Glycerol-3-phosphate [cytosol]. ATP phosphohydrolase (glycerol-3-phosphate-importing) (EC 3.6.3.20, 7.6.2.j), encoded by WP_270579664.1.
- L-Leucine [extracellular space] + H2O [cytosol] + ATP [cytosol] -> L-Leucine [cytosol] + ADP [cytosol] + Phosphate [cytosol] + H+ [cytosol]. nonpolar-amino-acid-transporting ATPase (EC 3.6.3.22), encoded by WP_117452881.1 or WP_117452880.1 or WP_117452884.1 or WP_117452882.1 or WP_117452883.1 or WP_117452762.1.
- H+ [extracellular space] + L-Leucine [extracellular space] <-> H+ [cytosol] + L-Leucine [cytosol]. Branched chain amino acid:H+ symporter (Leucine), encoded by WP_117536169.1.
- chromate [cytosol] + H+ [extracellular space] <-> chromate [extracellular space] + H+ [cytosol]. chromate transport out via proton antiport (EC 2.A.51.-.-), encoded by WP_117453473.1 or WP_117518771.1 or WP_117453954.1.
- Cys-Gly [extracellular space] + H2O [cytosol] + ATP [cytosol] -> Cys-Gly [cytosol] + ADP [cytosol] + Phosphate [cytosol] + H+ [cytosol]. oligopeptide-transporting ATPase (EC 3.6.3.23, 3.A.1.5.-), encoded by WP_117455463.1.
- L-Arginine [extracellular space] + Ornithine [cytosol] <-> Ornithine [extracellular space] + L-Arginine [cytosol]. arginine/ornithine antiporter (periplasm), encoded by WP_117453826.1.
- Ni2+ [extracellular space] + H2O [cytosol] + ATP [cytosol] -> Ni2+ [cytosol] + ADP [cytosol] + Phosphate [cytosol] + H+ [cytosol]. nickel transport via ABC system (EC 3.6.3.24, 7.2.2.i), encoded by WP_117455231.1 or WP_117455229.1.
- K+ [extracellular space] + H+ [extracellular space] <-> K+ [cytosol] + H+ [cytosol]. potassium irreversible transport via proton symporter (EC 2.A.37.-.-), encoded by WP_117451686.1 or WP_117451688.1.
- Gly-Met [extracellular space] + H2O [cytosol] + ATP [cytosol] -> Gly-Met [cytosol] + ADP [cytosol] + Phosphate [cytosol] + H+ [cytosol]. oligopeptide-transporting ATPase (EC 3.6.3.23, 3.A.1.5.-), encoded by WP_117455463.1.
- Phosphate [extracellular space] + H2O [cytosol] + ATP [cytosol] -> ADP [cytosol] + 2 Phosphate [cytosol] + H+ [cytosol]. phosphate-transporting ATPase (EC 3.6.3.27, 3.A.1.7.-, 7.3.2.1), encoded by WP_243205886.1 or WP_117454873.1 or WP_117454493.1 or WP_117453878.1 or WP_187426185.1 or WP_117454181.1 or WP_117454835.1 or WP_117536335.1 or WP_117453906.1 or WP_117453781.1 or WP_117453824.1 or WP_117452855.1 or WP_117453843.1 or WP_117453833.1 or WP_004612106.1 or WP_117451389.1 or WP_158552246.1 or WP_117454068.1 or WP_117441977.1 or WP_117453136.1 or WP_158552835.1 or WP_117453237.1 or WP_158552728.1 or WP_117455000.1 or WP_117454391.1 or WP_117454075.1 or WP_117451282.1 or WP_117454647.1 or WP_117455485.1 or WP_117454799.1 or WP_117454753.1 or WP_117454754.1 or WP_178695029.1.
- L-Methionine [extracellular space] + H2O [cytosol] + ATP [cytosol] -> ADP [cytosol] + Phosphate [cytosol] + L-Methionine [cytosol] + H+ [cytosol]. nonpolar-amino-acid-transporting ATPase (EC 3.6.3.22), encoded by WP_117452447.1 or WP_117536601.1 or WP_117453513.1 or (WP_117452446.1 and WP_117452445.1).
- Zn2+ [extracellular space] + H2O [cytosol] + ATP [cytosol] -> Zn2+ [cytosol] + ADP [cytosol] + Phosphate [cytosol] + H+ [cytosol]. zinc transport via ABC system (EC 3.A.1.15.-, 7.2.2.s), encoded by WP_117452426.1.
- ala-L-asp-L [extracellular space] + H2O [cytosol] + ATP [cytosol] -> ala-L-asp-L [cytosol] + ADP [cytosol] + Phosphate [cytosol] + H+ [cytosol]. oligopeptide-transporting ATPase (EC 3.6.3.23, 3.A.1.5.-), encoded by WP_117455463.1.
- L-Isoleucine [extracellular space] + H+ [extracellular space] <-> H+ [cytosol] + L-Isoleucine [cytosol]. Branched chain amino acid:H+ symporter (Isoleucine), encoded by WP_117536169.1.
- Gly-Phe [extracellular space] + H2O [cytosol] + ATP [cytosol] -> ADP [cytosol] + Phosphate [cytosol] + H+ [cytosol] + Gly-Phe [cytosol]. Gly-Phe ABC transporters (EC 3.A.1.5.-), encoded by WP_117455463.1.
- Spermidine [extracellular space] + H2O [cytosol] + ATP [cytosol] -> Spermidine [cytosol] + ADP [cytosol] + Phosphate [cytosol] + H+ [cytosol]. spermidine transport via ABC system (EC 3.6.3.31), encoded by WP_117453095.1 or WP_117453095.1 or WP_117453094.1.
- Xylose [extracellular space] + H+ [extracellular space] <-> Xylose [cytosol] + H+ [cytosol]. D-xylose transport in via proton symport, encoded by WP_199483533.1.
- D-Methionine [extracellular space] + H2O [cytosol] + ATP [cytosol] -> D-Methionine [cytosol] + ADP [cytosol] + Phosphate [cytosol] + H+ [cytosol]. D-methionine transport via ABC system (EC 7.4.2.j), encoded by WP_117452446.1 and WP_117452445.1.
- L-Alanine [extracellular space] + H+ [extracellular space] <-> L-Alanine [cytosol] + H+ [cytosol]. L-alanine transport in via proton symport, encoded by WP_117453778.1.
- Na+ [extracellular space] + L-Alanine [extracellular space] <-> Na+ [cytosol] + L-Alanine [cytosol]. Alanine-Sodium symporter, encoded by WP_117453778.1.
- Gly-Cys [extracellular space] + H2O [cytosol] + ATP [cytosol] -> ADP [cytosol] + Phosphate [cytosol] + H+ [cytosol] + Gly-Cys [cytosol]. Gly-Cys ABC transporters (EC 3.A.1.5.-), encoded by WP_117455463.1 or WP_117455458.1 or WP_117455233.1 or WP_117451197.1 or WP_117451195.1 or WP_117455235.1 or WP_117455456.1.
- Putrescine [extracellular space] + H2O [cytosol] + ATP [cytosol] -> Putrescine [cytosol] + ADP [cytosol] + Phosphate [cytosol] + H+ [cytosol]. putrescine transport via ABC system (EC 3.6.3.31), encoded by WP_117453095.1 or WP_117453095.1 or WP_117453094.1.
- XAN [extracellular space] + H+ [extracellular space] <-> H+ [cytosol] + XAN [cytosol]. Xanthine ion-coupled transport (EC 2.A.40.-.-), encoded by WP_117454598.1.
- Gly-Gln [extracellular space] + H2O [cytosol] + ATP [cytosol] -> ADP [cytosol] + Phosphate [cytosol] + H+ [cytosol] + Gly-Gln [cytosol]. oligopeptide-transporting ATPase (EC 3.6.3.23, 3.A.1.5.-), encoded by WP_117455463.1.
- Riboflavin [extracellular space] + H+ [extracellular space] <-> H+ [cytosol] + Riboflavin [cytosol]. riboflavin transport in via proton symport, encoded by WP_117453081.1 or WP_233509631.1.
- Phenylpropanoate [extracellular space] + H+ [extracellular space] <-> Phenylpropanoate [cytosol] + H+ [cytosol]. 3-phenylpropionate transport via proton symport, reversible (periplasm), encoded by WP_233511362.1.
- D-Alanine [extracellular space] + H+ [extracellular space] <-> H+ [cytosol] + D-Alanine [cytosol]. D-alanine transport via proton symport (EC 2.A.3.1.-), encoded by WP_117453778.1.
- Fe2+ [cytosol] <-> Fe2+ [extracellular space]. iron (II) transport via diffusion (extracellular to periplasm), encoded by WP_117453227.1 or WP_117456153.1 or WP_117452461.1 or WP_117455063.1 or WP_117536379.1.
- H2O [cytosol] + ATP [cytosol] + Maltose [extracellular space] -> ADP [cytosol] + Phosphate [cytosol] + H+ [cytosol] + Maltose [cytosol]. Maltose-ABC transport (EC 3.6.3.18, 3.6.3.19, 3.A.1.1.-), encoded by WP_117453356.1 or WP_117453357.1.
- Gly-Tyr [extracellular space] + H2O [cytosol] + ATP [cytosol] -> ADP [cytosol] + Phosphate [cytosol] + H+ [cytosol] + Gly-Tyr [cytosol]. Gly-Try ABC transporters (EC 3.A.1.5.-), encoded by WP_117455463.1.
- fe3 [extracellular space] + H2O [cytosol] + ATP [cytosol] -> fe3 [cytosol] + ADP [cytosol] + Phosphate [cytosol] + H+ [cytosol]. ATP phosphohydrolase (ferric-ion-transporting) (EC 3.6.3.30, 7.2.2.e), encoded by WP_117454596.1.
- H+ [cytosol] + Na+ [extracellular space] <-> H+ [extracellular space] + Na+ [cytosol]. Proton sodium antiport, encoded by WP_117451837.1.
- Co2+ [cytosol] <-> Co2+ [extracellular space]. cobalt (Co+2) transport via diffusion (extracellular to periplasm), encoded by WP_158552262.1.
- L-Methionine S-oxide [extracellular space] + H2O [cytosol] + ATP [cytosol] -> ADP [cytosol] + Phosphate [cytosol] + H+ [cytosol] + L-Methionine S-oxide [cytosol]. L-methionine S-oxide transport via ABC system, encoded by WP_117452446.1 and WP_117452445.1.
- Hg2+ [cytosol] + H2O [cytosol] + ATP [cytosol] -> Hg2+ [extracellular space] + ADP [cytosol] + Phosphate [cytosol] + H+ [cytosol]. Mercury (Hg+2) ABC transporter (periplasm), encoded by WP_117454218.1 or WP_117453314.1 or WP_117453271.1.
- Ala-Leu [extracellular space] + H2O [cytosol] + ATP [cytosol] -> ADP [cytosol] + Phosphate [cytosol] + H+ [cytosol] + Ala-Leu [cytosol]. oligopeptide-transporting ATPase (EC 3.6.3.23, 3.A.1.5.-), encoded by WP_117455463.1.
- gly-asp-L [extracellular space] + H2O [cytosol] + ATP [cytosol] -> ADP [cytosol] + Phosphate [cytosol] + H+ [cytosol] + gly-asp-L [cytosol]. oligopeptide-transporting ATPase (EC 3.6.3.23), encoded by WP_117455463.1.
- Phosphate [extracellular space] + 3 Na+ [extracellular space] <-> Phosphate [cytosol] + 3 Na+ [cytosol]. phosphate transport in/out via three Na+ symporter (EC 2.A.58.-.-), encoded by WP_117454750.1 or WP_117452726.1.
- gly-pro-L [extracellular space] + H2O [cytosol] + ATP [cytosol] -> ADP [cytosol] + Phosphate [cytosol] + H+ [cytosol] + gly-pro-L [cytosol]. Dipeptide transport via ABC system (gly-pro-L) (EC 3.A.1.5.-), encoded by WP_117455463.1.
- Sulfate [extracellular space] + H+ [extracellular space] <-> Sulfate [cytosol] + H+ [cytosol]. sulfate transport in via proton symport (EC 2.A.53.-.-), encoded by WP_233509594.1.
- Gly-Leu [extracellular space] + H2O [cytosol] + ATP [cytosol] -> ADP [cytosol] + Phosphate [cytosol] + H+ [cytosol] + Gly-Leu [cytosol]. Gly-Leu ABC transporters (EC 3.A.1.5.-), encoded by WP_117455463.1.
- H2O [cytosol] + ATP [cytosol] + L-Isoleucine [extracellular space] -> ADP [cytosol] + Phosphate [cytosol] + H+ [cytosol] + L-Isoleucine [cytosol]. nonpolar-amino-acid-transporting ATPase (EC 3.6.3.22), encoded by WP_117452881.1 or WP_117452880.1 or WP_117452884.1 or WP_117452882.1 or WP_117452883.1 or WP_117452762.1.
- BIOT [extracellular space] + H2O [cytosol] + ATP [cytosol] -> ADP [cytosol] + Phosphate [cytosol] + H+ [cytosol] + BIOT [cytosol]. Biotin ABC transporter, encoded by WP_117454323.1 or WP_117451622.1.
- gly-glu-L [extracellular space] + H2O [cytosol] + ATP [cytosol] -> ADP [cytosol] + Phosphate [cytosol] + H+ [cytosol] + gly-glu-L [cytosol]. Dipeptide transport via ABC system (gly-glu), encoded by WP_117455463.1.
- L-Valine [extracellular space] + H+ [extracellular space] <-> H+ [cytosol] + L-Valine [cytosol]. L-valine transport in via proton symport, encoded by WP_117536169.1.
- Ala-Gln [extracellular space] + H2O [cytosol] + ATP [cytosol] -> ADP [cytosol] + Phosphate [cytosol] + H+ [cytosol] + Ala-Gln [cytosol]. oligopeptide-transporting ATPase (EC 3.6.3.23, 3.A.1.5.-), encoded by WP_117455463.1.
- Uracil [extracellular space] + H+ [extracellular space] <-> H+ [cytosol] + Uracil [cytosol]. Uracil permease (EC 2.A.40.-.-), encoded by WP_117455339.1 or WP_117455339.1 or WP_117454598.1.
- met-L-ala-L [extracellular space] + H2O [cytosol] + ATP [cytosol] -> ADP [cytosol] + Phosphate [cytosol] + H+ [cytosol] + met-L-ala-L [cytosol]. Dipeptide transport via ABC system (met-ala) (EC 3.A.1.5.-), encoded by WP_117455463.1.
- H2O [cytosol] + ATP [cytosol] + L-Valine [extracellular space] -> ADP [cytosol] + Phosphate [cytosol] + H+ [cytosol] + L-Valine [cytosol]. nonpolar-amino-acid-transporting ATPase (EC 3.6.3.22), encoded by WP_117452881.1 or WP_117452880.1 or WP_117452884.1 or WP_117452882.1 or WP_117452883.1 or WP_117452762.1.
- gly-asn-L [extracellular space] + H2O [cytosol] + ATP [cytosol] -> gly-asn-L [cytosol] + ADP [cytosol] + Phosphate [cytosol] + H+ [cytosol]. Dipeptide transport via ABC system (gly-asn) (EC 3.A.1.5.-), encoded by WP_117455463.1.
- K+ [extracellular space] <-> K+ [cytosol]. Potassium uptake (EC 1.A.1.-.-), encoded by WP_233509530.1.
- Ala-His [extracellular space] + H2O [cytosol] + ATP [cytosol] -> ADP [cytosol] + Phosphate [cytosol] + H+ [cytosol] + Ala-His [cytosol]. oligopeptide-transporting ATPase (EC 3.6.3.23, 3.A.1.5.-), encoded by WP_117455463.1.
- Thiamin [extracellular space] + H2O [cytosol] + ATP [cytosol] -> ADP [cytosol] + Phosphate [cytosol] + H+ [cytosol] + Thiamin [cytosol]. thiamine transport via ABC system (EC 7.6.2.p), encoded by WP_117519102.1.
- Ciliatine [extracellular space] + H2O [cytosol] + ATP [cytosol] -> ADP [cytosol] + Phosphate [cytosol] + H+ [cytosol] + Ciliatine [cytosol]. 2-Aminoethylphosphonate transport via ABC system, encoded by WP_117453786.1 or WP_117536311.1.
- 2 Cl- [extracellular space] + H+ [cytosol] <-> 2 Cl- [cytosol] + H+ [extracellular space]. Chloride/proton antiport, encoded by WP_117452714.1.
- H2O [cytosol] -> H2O [extracellular space]. H2Ot5, no gene assigned.
- O2 [extracellular space] <-> O2 [cytosol]. O2 transport via diffusion, no gene assigned.
- CO2 [extracellular space] <-> CO2 [cytosol]. CO2 transporter via diffusion, no gene assigned.
- Ca2+ [extracellular space] + H+ [cytosol] -> Ca2+ [cytosol] + H+ [extracellular space]. calcium transport in/out via proton antiporter (EC 2.A.19.-.-), no gene assigned.
- 7-8-Diaminononanoate [cytosol] + H+ [cytosol] -> H+ [extracellular space] + 7-8-Diaminononanoate [extracellular space]. Transport of 7,8-diaminononanoate, extracellular, no gene assigned.
- H+ [extracellular space] + Deoxyadenosine [extracellular space] -> H+ [cytosol] + Deoxyadenosine [cytosol]. Transport of deoxyadenosine, extracellular, no gene assigned.
- 2 H+ [extracellular space] + Dephospho-CoA [extracellular space] -> 2 H+ [cytosol] + Dephospho-CoA [cytosol]. Dephospho-CoA transporter, no gene assigned.
- H2O [cytosol] + ATP [cytosol] + Heme [extracellular space] -> ADP [cytosol] + Phosphate [cytosol] + Heme [cytosol] + H+ [cytosol]. Heme transport via ABC system, no gene assigned.
- L-Tryptophan [extracellular space] + H+ [extracellular space] -> L-Tryptophan [cytosol] + H+ [cytosol]. L-tryptophan transport in via proton symport (EC 2.A.3.1.-), no gene assigned.
- Mn2+ [extracellular space] + H+ [extracellular space] -> Mn2+ [cytosol] + H+ [cytosol]. manganese transport in via proton symport (EC 2.A.55.-.-), no gene assigned.
- H+ [extracellular space] + Guanosine [extracellular space] -> H+ [cytosol] + Guanosine [cytosol]. Guanosine ion-coupled transport, no gene assigned.
- H+ [extracellular space] + 8-Amino-7-oxononanoate [extracellular space] -> H+ [cytosol] + 8-Amino-7-oxononanoate [cytosol]. Transport of 8-amino-7-oxononanoate, extracellular, no gene assigned.
- H+ [extracellular space] + Folate [extracellular space] -> H+ [cytosol] + Folate [cytosol]. folate transport via proton simport, no gene assigned.
- 1,2-Diacyl-sn-glycerol dioctadecanoyl [extracellular space] -> 1,2-Diacyl-sn-glycerol dioctadecanoyl [cytosol]. 1,2 diacylglycerol transport via flipping (periplasm to cytoplasm, n-C18:0), no gene assigned.
- H2O [cytosol] + ATP [cytosol] + GSH [extracellular space] -> ADP [cytosol] + Phosphate [cytosol] + GSH [cytosol] + H+ [cytosol]. Reduced glutathione via ABC system (periplasm) (EC 7.4.2.i), no gene assigned.
- H+ [cytosol] + fe3 [extracellular space] -> H+ [extracellular space] + fe3 [cytosol]. TRANS-RXNBWI-115525, no gene assigned.
- Cu2+ [extracellular space] + H2O [cytosol] + ATP [cytosol] -> Cu2+ [cytosol] + ADP [cytosol] + Phosphate [cytosol] + H+ [cytosol]. Copper transport via ABC system, encoded by WP_117454218.1 or WP_117453314.1 or WP_117453271.1.
- H2O [cytosol] + ATP [cytosol] + Cu2+ [cytosol] -> ADP [cytosol] + Phosphate [cytosol] + Cu2+ [extracellular space] + H+ [cytosol]. Copper-transporting ATPase (EC 3.6.3.-, 3.6.3.4, 3.A.3.-.-), encoded by WP_117454218.1 or WP_117453314.1 or WP_117453271.1.
- Mg [cytosol] <-> Mg [extracellular space]. magnesium transport in/out via permease (no H+) (EC 1.A.35.-.-), encoded by WP_158552262.1.
- H2O [cytosol] + ATP [cytosol] + Mg [extracellular space] -> ADP [cytosol] + Phosphate [cytosol] + H+ [cytosol] + Mg [cytosol]. Mg2+-importing ATPase (EC 3.6.3.2, 7.2.2.m), no gene assigned.
- 2 H+ [cytosol] + Mg [extracellular space] -> 2 H+ [extracellular space] + Mg [cytosol]. magnesium (Mg+2) transport in/out via proton antiport (periplasm), no gene assigned.
- cytochrome-aa-red [cytosol] + 0.5 O2 [cytosol] + 4 H+ [cytosol] -> cytochrome-aa-ox [cytosol] + H2O [cytosol] + 2 H+ [extracellular space]. cytochrome-aa oxidase (2 protons translocated), no gene assigned.
- Menaquinol 8 [cytosol] + cytochrome-aa-ox [cytosol] -> 2 H+ [extracellular space] + Menaquinone 8 [cytosol] + cytochrome-aa-red [cytosol]. cytochrome-aa reductase (menaquinol: 2 protons), no gene assigned.